Biomass and maintenance functions in Escherichia coli str. K-12 substr. MG1655
Subsystem of m9-EX_glyc_e:5.0-deletion_Ar1_Ar2Context_Model (extrevaro/e-merlin), a genome-scale metabolic model of Escherichia coli str. K-12 substr. MG1655. It holds 3 reactions and 2 genes.
The model file names no subsystems; reactions are grouped by the subsystem or pathway that their identifiers have in BiGG, VMH, KEGG or MetaCyc, so a group may be only a fragment of its pathway.

reaction | equation | compartment | EC | gene rule | PMID
E. coli biomass objective function (iJO1366) - WT - with 53.95 GAM estimate | 0.000223 10-Formyltetrahydrofolate [cytosol] + 0.000223 5-Methyltetrahydrofolate [cytosol] + 0.000279 Acetyl-CoA [cytosol] + 0.000223 2-Demethylmenaquinol 8 [cytosol] + 2.5e-05 [2Fe-2S] iron-sulfur cluster [cytosol] + 0.000223 Adenosylcobalamin [cytosol] + 0.000248 [4Fe-4S] iron-sulfur cluster [cytosol] + 0.499149 L-Alanine [cytosol] + 0.000223 S-Adenosyl-L-methionine [cytosol] + 0.28742 L-Arginine [cytosol] + 0.000223 FAD [cytosol] + 0.234232 L-Asparagine [cytosol] + 0.129799 CTP C9H12N3O14P3 [cytosol] + 0.000674 Copper [cytosol] + 0.234232 L-Aspartate [cytosol] + 0.006388 Fe2+ [cytosol] + 0.007428 Iron (Fe3+) [cytosol] + 0.088988 L-Cysteine [cytosol] + 54.12 ATP C10H12N5O13P3 [cytosol] + 0.024805 DATP C10H12N5O12P3 [cytosol] + 0.000116 Bis-molybdopterin guanine dinucleotide [cytosol] + 2e-06 Biotin [cytosol] + 0.025612 DCTP C9H12N3O13P3 [cytosol] + 0.004952 Calcium [cytosol] + 0.025612 DGTP C10H12N5O13P3 [cytosol] + 0.000223 Chorismate [cytosol] + 0.004952 Chloride [cytosol] + 0.000168 CoA [cytosol] + 2.4e-05 Co2+ [cytosol] + 0.255712 L-Glutamine [cytosol] + 0.255712 L-Glutamate [cytosol] + 0.024805 DTTP C10H13N2O14P3 [cytosol] + 0.595297 Glycine [cytosol] + 0.154187 Glycogen C6H10O5 [cytosol] + 0.000223 Enterochelin [cytosol] + 0.437778 L-Leucine [cytosol] + 3e-06 Lipoate (protein bound) [cytosol] + 0.333448 L-Lysine [cytosol] + 0.000223 Reduced glutathione [cytosol] + 0.209121 GTP C10H12N5O14P3 [cytosol] + 3.1e-05 Malonyl CoA C24H33N7O19P3S [cytosol] + 48.7529 H2O [cytosol] + 0.149336 L-Methionine [cytosol] + 0.000223 Heme O C49H56FeN4O5 [cytosol] + 0.008253 Magnesium [cytosol] + 0.000223 5,10-Methylenetetrahydrofolate [cytosol] + 0.092056 L-Histidine [cytosol] + 0.000658 Manganese [cytosol] + 0.012366 Phosphatidylethanolamine (dihexadecanoyl, n-C16:0) [cytosol] + 0.009618 Phosphatidylethanolamine (dihexadec-9enoyl, n-C16:1) [cytosol] + 7e-06 Molybdate [cytosol] + 0.004957 Phosphatidylethanolamine (dioctadec-11-enoyl, n-C18:1) [cytosol] + 7e-06 Molybdopterin cytosine dinucleotide [cytosol] + 7e-06 Molybdopterin guanine dinucleotide [cytosol] + 0.000223 Menaquinol 8 [cytosol] + 0.005707 Phosphatidylglycerol (dihexadecanoyl, n-C16:0) [cytosol] + 0.004439 Phosphatidylglycerol (dihexadec-9-enoyl, n-C16:1) [cytosol] + 0.002288 Phosphatidylglycerol (dioctadec-11-enoyl, n-C18:1) [cytosol] + 0.001787 NAD+ [cytosol] + 4.5e-05 NADH [cytosol] + 0.180021 L-Phenylalanine [cytosol] + 0.000112 NADP+ [cytosol] + 0.000335 NADPH [cytosol] + 0.000223 Protoheme C34H30FeN4O4 [cytosol] + 0.012379 Ammonium [cytosol] + 0.282306 L-Isoleucine [cytosol] + 0.000307 Nickel [cytosol] + 0.214798 L-Proline [cytosol] + 0.18569 Potassium [cytosol] + 0.03327 Putrescine [cytosol] + 0.000223 Pyridoxal 5'-phosphate [cytosol] + 0.000223 Ubiquinol-8 [cytosol] + 0.140101 UTP C9H11N2O15P3 [cytosol] + 0.000223 5,6,7,8-Tetrahydrofolate [cytosol] + 0.411184 L-Valine [cytosol] + 0.000223 Thiamine diphosphate [cytosol] + 0.246506 L-Threonine [cytosol] + 0.000223 Riboflavin C17H20N4O6 [cytosol] + 0.000324 Zinc [cytosol] + 0.209684 L-Serine [cytosol] + 0.000223 Siroheme C42H36FeN4O16 [cytosol] + 0.004126 Sulfate [cytosol] + 0.006744 Spermidine [cytosol] + 0.055234 L-Tryptophan [cytosol] + 9.8e-05 Succinyl-CoA [cytosol] + 0.133993 L-Tyrosine [cytosol] + 5.5e-05 Undecaprenyl diphosphate [cytosol] + 0.008151 Core oligosaccharide lipid A [extracellular space] + 0.002944 Cardiolipin (tetrahexadecanoyl, n-C16:0) [periplasm] + 0.00229 Cardiolipin (tetrahexadec-9-enoyl, n-C16:1) [periplasm] + 0.00118 Cardiolipin (tetraoctadec-11-enoyl, n-C18:1) [periplasm] + 0.005381 Two linked disacharide tetrapeptide murein units (uncrosslinked, middle of chain) [periplasm] + 0.005448 Two disacharide linked murein units, tetrapeptide corsslinked tetrapeptide (A2pm->D-ala) (middle of chain) [periplasm] + 0.000673 Three disacharide linked murein units (tetrapeptide crosslinked tetrapeptide (A2pm->D-ala) & tetrapeptide corsslinked tetrapeptide (A2pm->D-ala)) (middle of chain) [periplasm] + 0.031798 Phosphatidylethanolamine (dihexadecanoyl, n-C16:0) [periplasm] + 0.024732 Phosphatidylethanolamine (dihexadec-9enoyl, n-C16:1) [periplasm] + 0.012747 Phosphatidylethanolamine (dioctadec-11-enoyl, n-C18:1) [periplasm] + 0.004892 Phosphatidylglycerol (dihexadecanoyl, n-C16:0) [periplasm] + 0.003805 Phosphatidylglycerol (dihexadec-9-enoyl, n-C16:1) [periplasm] + 0.001961 Phosphatidylglycerol (dioctadec-11-enoyl, n-C18:1) [periplasm] + 0.001345 Two linked disacharide tripeptide murein units (uncrosslinked, middle of chain) [periplasm] + 0.000605 Two disacharide linked murein units, tripeptide crosslinked tetrapeptide (A2pm->D-ala) (middle of chain) [periplasm] → 53.95 ADP C10H12N5O10P2 [cytosol] + 53.95 H+ [cytosol] + 53.9459 Phosphate [cytosol] + 0.749831 Diphosphate [cytosol] | several | - | - | -
ATP maintenance requirement | ATP C10H12N5O13P3 + H2O → ADP C10H12N5O10P2 + H+ + Phosphate | cytosol | 3.6.1.15, 3.6.1.3, 3.6.1.5 | - | -
Nucleoside-triphosphatase (ATP) | ATP C10H12N5O13P3 + H2O → ADP C10H12N5O10P2 + H+ + Phosphate | cytosol | 3.6.1.15, 3.6.1.3, 3.6.1.5 | hscC or rsgA | -